One subsystem of CC (cumbof/muODE), a genome-scale metabolic model of an organism or community that the file does not name: 9 reactions and 1 gene.

reaction | equation | compartment | EC | gene rule | PMID
AMP:diphosphate phospho-D-ribosyltransferase | PRPP + Adenine => PPi + H+ + AMP | cytosol | 2.4.2.7 | CP102277_1_1029 | -
IMP:diphosphate phospho-D-ribosyltransferase | PRPP + HYXN => PPi + H+ + IMP | cytosol | 2.4.2.8 | - | -
GMP:diphosphate 5-phospho-alpha-D-ribosyltransferase | PRPP + Guanine => PPi + H+ + GMP | cytosol | 2.4.2.22 | CP102277_1_1029 | -
XMP:pyrophosphate phosphoribosyltransferase | PRPP + XAN => PPi + H+ + XMP | cytosol | 2.4.2.22 | - | -
1-(5'-Phosphoribosyl)-5-amino-4-imidazolecarboxamide:pyrophosphate phosphoribosyltransferase | PRPP + 5-Amino-4-imidazolecarboxyamide => PPi + H+ + AICAR | cytosol | 2.4.2.7 | CP102277_1_1029 | -
adenine phosphoribosyltransferase | PPi + H+ + AICAR <=> PRPP + C04051 | cytosol | 2.4.2.7 | CP102277_1_1029 | -
6-thioinosine 5'-monophosphate:diphosphate phospho-D-ribosyltransferase | PRPP + Mercaptopurine <=> PPi + 6-Thioinosine 5'-monophosphate | cytosol | 2.4.2.8 | - | -
6-methylthiopurine 5'-monophosphate ribonucleotide:diphosphate phospho-D-ribosyltransferase | PRPP + 6-Methylmercaptopurine => PPi + 6-Methylthioinosine-5'-monophosphate | cytosol | 2.4.2.8 | - | -
6-thioguanosine monophosphate:diphosphate phospho-D-ribosyltransferase | PRPP + Thioguanine <=> PPi + 6-Thioguanosine monophosphate | cytosol | 2.4.2.8 | - | -

Subsystem: adenine salvage